Tryptophan metabolism - Helicobacter pylori HUP-B14
KEGG pathway hcn00380
Organism: Helicobacter pylori HUP-B14 (Prokaryotes > Bacteria > Campylobacterota > Helicobacter)
The steps and any description are KEGG's general ones. This genome's genes are matched to them by orthology.
Class: Metabolism > Amino acid metabolism

Reactions:
3-Hydroxyanthranilate => Cinnavalininate. 2 3-Hydroxyanthranilate + 4 Oxygen <=> Cinnavalininate + 2 Superoxide + 2 Hydrogen peroxide + 2 H+ (R02670, EC 1.11.1.6). Catalysed by catalase: HPB14_02260, HPB14_02305.
(Indol-3-yl)acetamide => Indole-3-acetate. (Indol-3-yl)acetamide + H2O <=> Indole-3-acetate + Ammonia (R03096, EC 3.5.1.4). Catalysed by amidase: amiE (HPB14_01455).
Acetoacetyl-CoA => Acetyl-CoA. 2 Acetyl-CoA <=> CoA + Acetoacetyl-CoA (R00238, EC 2.3.1.9). Catalysed by acetyl-CoA C-acetyltransferase: HPB14_03240.
